One subsystem of AGORA2 Acinetobacter baumannii AB307 0294, a genome-scale metabolic model of Acinetobacter baumannii AB307 0294, version 2.01: 19 reactions and 19 genes.

1. L-aspartate oxidase, EC 1.4.3.16
   L-aspartate + H2O + O2 => Hydrogen peroxide + Ammonium + Oxaloacetate  (cytosol)
   Genes: ABBFA_RS04595

2. L-aspartate oxidase, EC 1.4.3.16
   L-aspartate + Fumarate => H+ + Iminoaspartate + Succinate  (cytosol)

3. quinolinate synthase, EC 4.1.99.-
   Dihydroxyacetone phosphate + Iminoaspartate => 2 H2O + phosphate + quinolinate(2-)  (cytosol)
   Genes: 557600.4.2804.peg

4. Nicotinate-Nucleotide Diphosphorylase (Carboxylating), EC 2.4.2.19
   2 H+ + 5-Phospho-alpha-D-ribose 1-diphosphate + quinolinate(2-) => CO2 + Nicotinate D-ribonucleotide + Diphosphate  (cytosol)
   Genes: 557600.4.3347.peg

5. Nicotinate-Nucleotide Adenylyltransferase, EC 2.7.7.1, 2.7.7.18
   ATP + H+ + Nicotinate D-ribonucleotide => Deamino-NAD+ + Diphosphate  (cytosol)
   Genes: 557600.4.859_6.peg

6. NAD synthase (nh3), EC 6.3.1.5, 6.3.5.1
   ATP + Deamino-NAD+ + Ammonium => AMP + H+ + NAD+ + Diphosphate  (cytosol)
   Genes: 557600.4.2667.peg

7. NAD Synthase (Glutamine-Hydrolysing), EC 6.3.5.1
   ATP + Deamino-NAD+ + L-glutamine + H2O => AMP + L-glutamate + H+ + NAD+ + Diphosphate  (cytosol)
   Genes: ABBFA_RS13650

8. Nicotinate-nucleotide dimethylbenzimidazole phosphoribosyltransferase, EC 2.4.2.21
   5,6-Dimethylbenzimidazole + Nicotinate D-ribonucleotide => N1-(5-Phospho-alpha-D-ribosyl)-5,6-dimethylbenzimidazole + H+ + Nicotinate  (cytosol)
   Genes: ABBFA_RS09100

9. NAPRTase, EC 2.4.2.11
   H+ + Nicotinate + 5-Phospho-alpha-D-ribose 1-diphosphate => Nicotinate D-ribonucleotide + Diphosphate  (cytosol)
   Genes: ABBFA_RS00500

10. Nicotinate D-Ribonucleotide Phosphohydrolase, EC 3.1.3.-, 3.1.3.5
   H2O + Nicotinate D-ribonucleotide => Nicotinate D-ribonucleoside + phosphate  (cytosol)
   Genes: ABBFA_RS08600

11. nucleotide phosphatase, EC 2.4.2.1
   H+ + Nicotinate + alpha-D-Ribose 1-phosphate <=> Nicotinate D-ribonucleoside + phosphate  (cytosol)
   Genes: ABBFA_RS00320

12. L-aspartate oxidase, EC 1.4.3.16
   L-aspartate + O2 => Hydrogen peroxide + H+ + Iminoaspartate  (cytosol)
   Genes: 557600.4.879.peg

13. NAD Kinase, EC 2.7.1.23
   ATP + NAD+ => ADP + H+ + NADP+  (cytosol)
   Genes: ABBFA_RS05750

14. NAD kinase (dTTP), EC 2.7.1.23
   dTTP + NAD+ => dTDP + H+ + NADP+  (cytosol)
   Genes: ABBFA_RS05750

15. Purine-Nucleoside Phosphorylase, EC 2.4.2.-, 2.4.2.1
   phosphate + N-Ribosylnicotinamide <=> H+ + Nicotinamide + alpha-D-Ribose 1-phosphate  (cytosol)
   Genes: ABBFA_RS00320

16. Nicotinamide Ribotide (NMN) Synthetase, EC 2.4.2.12
   H+ + Nicotinamide + 5-Phospho-alpha-D-ribose 1-diphosphate => NMN + Diphosphate  (cytosol)
   Genes: ABBFA_RS08305

17. nicotinamide-nucleotide adenylyltransferase, EC 2.7.7.1, 2.7.7.18
   ATP + H+ + NMN => NAD+ + Diphosphate  (cytosol)
   Genes: ABBFA_RS04500

18. nicotinamidase, EC 3.5.1.19
   H2O + Nicotinamide => Nicotinate + Ammonium  (cytosol)
   Genes: ABBFA_RS00305

19. NAD(P) transhydrogenase (B-specific), EC 1.6.1.1
   NAD+ + NADPH <=> NADH + NADP+  (cytosol)
   Genes: ABBFA_RS05505 or (ABBFA_RS14850 or ABBFA_RS14855) or ABBFA_RS14845

Subsystem: NAD metabolism